Ubiquinone and other terpenoid-quinone biosynthesis in Pseudomonas aeruginosa
Subsystem of Pseudomonas_aeruginosa_T38079_SEED_model (liaochen1988/Source_code_for_Pseudomonas_Metabolomics_Paper), a genome-scale metabolic model of Pseudomonas aeruginosa. It holds 14 reactions and 17 genes.
The model file names no subsystems; reactions are grouped by the subsystem or pathway that their identifiers have in BiGG, VMH, KEGG or MetaCyc, so a group may be only a fragment of its pathway.

1. L-Tyrosine:2-oxoglutarate aminotransferase, EC 2.6.1.1, 2.6.1.5, 2.6.1.57
   2-Oxoglutarate + L-Tyrosine <-> L-Glutamate + p-hydroxyphenylpyruvate  (cytosol_0)
   Genes: (fig|287.6628.peg.6294 or fig|287.6628.peg.826 or fig|287.6628.peg.4553 or fig|287.6628.peg.5785 or fig|287.6628.peg.300) or fig|287.6628.peg.1884 or (fig|287.6628.peg.1865 and fig|287.6628.peg.5088)

2. 4 Hydroxyphenylpyruvate oxygen oxidoreductase hydroxylating decarboxylating, EC 1.13.11.27
   O2 + p-hydroxyphenylpyruvate <-> CO2 + Homogentisate  (cytosol_0)
   Genes: (fig|287.6628.peg.267 or fig|287.6628.peg.4558) or (fig|287.6628.peg.4558 or fig|287.6628.peg.267)

3. chorismate pyruvate-lyase (4-hydroxybenzoate-forming), EC 4.1.3.40
   Chorismate -> Pyruvate + 4-Hydroxybenzoate  (cytosol_0)
   Genes: fig|287.6628.peg.6218

4. solanesyl-diphosphate:4-hydroxybenzoate nonaprenyltransferase, EC 2.5.1.39
   4-Hydroxybenzoate + Solanesyl diphosphate <-> PPi + H+ + Nonaprenyl-4-hydroxybenzoate  (cytosol_0)
   Genes: fig|287.6628.peg.6219

5. all trans octaprenyl diphosphate 4 hydroxybenzoate 3 octaprenyltransferase, EC 2.5.1.-, 2.5.1.39
   4-Hydroxybenzoate + Farnesylfarnesylgeraniol -> PPi + H+ + 3-Octaprenyl-4-hydroxybenzoate  (cytosol_0)
   Genes: fig|287.6628.peg.6219

6. 3 octaprenyl 4 hydroxybenzoate carboxy lyase, EC 4.1.1.-
   H+ + 3-Octaprenyl-4-hydroxybenzoate -> CO2 + 2-Octaprenylphenol  (cytosol_0)
   Genes: fig|287.6628.peg.6091

7. Chorismate hydroxymutase, EC 5.4.4.2, 5.4.99.6
   Chorismate <-> Isochorismate  (cytosol_0)
   Genes: fig|287.6628.peg.756 or fig|287.6628.peg.756 or fig|287.6628.peg.756

8. 1R 6R 6 hydroxy 2 succinylcyclohexa 2 4 diene 1 carboxylate hydrolyase 2 succinylbenzoate forming, EC 4.2.1.113
   SHCHC -> H2O + Succinylbenzoate  (cytosol_0)
   Genes: fig|287.6628.peg.4628

9. O-Succinylbenzoate:CoA ligase (AMP-forming), EC 6.2.1.26
   ATP + Succinylbenzoate + CoA -> AMP + PPi + H+ + Succinylbenzoyl-CoA  (cytosol_0)
   Genes: unknown gene

10. 4 2 carboxyphenyl 4 oxobutanoyl CoA dehydratase cyclizing, EC 4.1.3.36
   H+ + Succinylbenzoyl-CoA -> H2O + 1,4-Dihydroxy-2-naphthoyl-CoA  (cytosol_0)
   Genes: fig|287.6628.peg.3348

11. S adenosyl L methionine 3 all trans octaprenylbenzene 1 2 diol 2 O methyltransferase, EC 2.1.1.222
   S-Adenosyl-L-methionine + 2-Octaprenyl-6-hydroxyphenol <-> S-Adenosyl-homocysteine + H+ + 2-Octaprenyl-6-methoxyphenol  (cytosol_0)
   Genes: fig|287.6628.peg.1859

12. 3-demethylubiquinone-9 3-o-methyltransferase, EC 2.1.1.64
   S-Adenosyl-L-methionine + 2-Octaprenyl-3-methyl-5-hydroxy-6-methoxy-1,4-benzoquinone <-> S-Adenosyl-homocysteine + H+ + Ubiquinone-8  (cytosol_0)
   Genes: fig|287.6628.peg.1859

13. rxn03397_c0, EC 2.1.1.201
   2-Octaprenyl-6-methoxy-1,4-benzoquinone + S-Adenosyl-L-methionine -> S-Adenosyl-homocysteine + H+ + 2-Octaprenyl-3-methyl-6-methoxy-1,4-benzoquinone  (cytosol_0)
   Genes: unknown gene

14. 2 Octaprenyl 3 methyl 6 methoxy 1 4 benzoquinone NADPH2 oxygen oxidoreductase, EC 1.14.13.-
   H+ + NADPH + 2-Octaprenyl-3-methyl-6-methoxy-1,4-benzoquinone + O2 -> H2O + 2-Octaprenyl-3-methyl-5-hydroxy-6-methoxy-1,4-benzoquinone + NADP  (cytosol_0)
   Genes: unknown gene